Gut microbiome atlas model msp_1099c: Alanine, aspartate and glutamate metabolism
Organism: Bifidobacterium thermacidophilum (metagenomic species pangenome msp_1099c)
18 reactions.
The model file names no subsystems; reactions are grouped by the subsystem or pathway that their identifiers have in BiGG, VMH, KEGG or MetaCyc, so a group may be only a fragment of its pathway.

1. L-Glutamate:NADP+ oxidoreductase (deaminating) (rxn00184), EC 1.4.1.3, 1.4.1.4
   NADPH + NH3 + 2-Oxoglutarate + H+ => H2O + NADP + L-Glutamate  (cytosol)

2. L-Glutamate:ammonia ligase (ADP-forming) (rxn00187), EC 6.3.1.2
   ATP + NH3 + L-Glutamate => ADP + Phosphate + L-Glutamine + H+  (cytosol)

3. L-Glutamate:NADP+ oxidoreductase (transaminating) (rxn00085), EC 1.4.1.13
   NADPH + 2-Oxoglutarate + L-Glutamine + H+ => NADP + 2 L-Glutamate  (cytosol)

4. L-Alanine:2-oxoglutarate aminotransferase (rxn00191), EC 2.6.1.2
   2-Oxoglutarate + L-Alanine <=> Pyruvate + L-Glutamate  (cytosol)

5. L-Alanine:glyoxylate aminotransferase (rxn00272), EC 2.6.1.44
   L-Alanine + Glyoxalate <=> Pyruvate + Glycine  (cytosol)

6. L-Alanine:NAD+ oxidoreductase (deaminating) (rxn00278), EC 1.4.1.1
   NADH + NH3 + Pyruvate + H+ => H2O + NAD + L-Alanine  (cytosol)

7. L-Aspartate:2-oxoglutarate aminotransferase (rxn00260), EC 2.6.1.1
   2-Oxoglutarate + L-Aspartate <=> L-Glutamate + Oxaloacetate  (cytosol)

8. 4-Aminobutanoate:2-oxoglutarate aminotransferase (rxn01204), EC 2.6.1.19
   2-Oxoglutarate + GABA <=> L-Glutamate + 4-Oxobutanoate  (cytosol)

9. Succinate-semialdehyde:NAD+ oxidoreductase (rxn00508), EC 1.2.1.16, 1.2.1.24
   H2O + NAD + 4-Oxobutanoate => NADH + Succinate + 2 H+  (cytosol)

10. Succinate-semialdehyde:NADP+ oxidoreductase (rxn00509), EC 1.2.1.16
   H2O + NADP + 4-Oxobutanoate => NADPH + Succinate + 2 H+  (cytosol)

11. L-Glutamine amidohydrolase (rxn00189), EC 3.5.1.2, 3.5.1.38, 6.3.5.5
   H2O + L-Glutamine => NH3 + L-Glutamate  (cytosol)

12. L-Glutamine:D-fructose-6-phosphate aminotransferase (hexose (rxn00555), EC 2.6.1.16
   L-Glutamine + D-fructose-6-phosphate => L-Glutamate + D-Glucosamine phosphate  (cytosol)

13. L-Aspartic acid:oxygen oxidoreductase (deaminating) (rxn00262), EC 1.4.3.2, 1.4.3.16
   H2O + O2 + L-Aspartate => NH3 + H2O2 + Oxaloacetate  (cytosol)

14. L-Aspartate:ammonia ligase (AMP-forming) (rxn00340), EC 6.3.1.1
   ATP + NH3 + L-Aspartate => PPi + AMP + L-Asparagine  (cytosol)

15. L-Asparagine amidohydrolase (rxn00342), EC 3.5.1.1, 3.5.1.38
   H2O + L-Asparagine => NH3 + L-Aspartate  (cytosol)

16. L-Aspartate ammonia-lyase (rxn00347), EC 3.5.1.38, 4.3.1.1
   L-Aspartate => NH3 + Fumarate  (cytosol)

17. L-Citrulline:L-aspartate ligase (AMP-forming) (rxn01434), EC 6.3.4.5
   ATP + L-Aspartate + Citrulline <=> PPi + AMP + L-Argininosuccinate  (cytosol)

18. N-(L-Argininosuccinate) arginie-lyase (rxn00802), EC 4.3.2.1
   L-Argininosuccinate => L-Arginine + Fumarate  (cytosol)